One subsystem of m9-EX_T4hcinnm_e:4.04Context_Model (extrevaro/e-merlin), a genome-scale metabolic model of Pseudomonas putida KT2440: 82 reactions and 20 genes.
The model file names no subsystems; reactions are grouped by the subsystem or pathway that their identifiers have in BiGG, VMH, KEGG or MetaCyc, so a group may be only a fragment of its pathway.

reaction | equation | compartment | EC | gene rule | PMID
Glycerophosphodiester phosphodiesterase (Glycerophosphoethanolamine) | Sn-Glycero-3-phosphoethanolamine + H2O -> Ethanolamine + Glycerol 3-phosphate + H+ | cytosol | 3.1.4.2, 3.1.4.46 | PP_2152 | -
Acyl-phosphate:glycerol-3-phosphate acyltransferase (C12:0) | Dodecanoly-phosphate (n-C12:0) + Glycerol 3-phosphate -> 1-dodecanoyl-sn-glycerol 3-phosphate + H+ + Phosphate | cytosol | - | PP_0391 | -
1-tetradecanoyl-sn-glycerol 3-phosphate O-acyltransferase (n-C12:0) | 1-dodecanoyl-sn-glycerol 3-phosphate + Dodecanoyl-ACP (n-C12:0ACP) -> Acyl carrier protein + 1,2-didodecanoyl-sn-glycerol 3-phosphate | cytosol | 2.3.1.51 | PP_0058 or PP_1844 | -
Acyl-phosphate:glycerol-3-phosphate acyltransferase (C14:0) | Glycerol 3-phosphate + Tetradecanoyl-phosphate (n-C14:0) -> 1-tetradecanoyl-sn-glycerol 3-phosphate + H+ + Phosphate | cytosol | - | PP_0391 | -
1-tetradecanoyl-sn-glycerol 3-phosphate O-acyltransferase (n-C14:0) | 1-tetradecanoyl-sn-glycerol 3-phosphate + Myristoyl-ACP (n-C14:0ACP) -> Acyl carrier protein + 1,2-ditetradecanoyl-sn-glycerol 3-phosphate | cytosol | 2.3.1.51 | PP_0058 or PP_1844 | -
CDP-diacylglycerol synthetase (n-C14:0) | CTP C9H12N3O14P3 + H+ + 1,2-ditetradecanoyl-sn-glycerol 3-phosphate -> CDP-1,2-ditetradecanoylglycerol + Diphosphate | cytosol | 2.7.7.41 | PP_1596 | -
Phosphatidylglycerol synthase (n-C14:0) | CDP-1,2-ditetradecanoylglycerol + Glycerol 3-phosphate -> CMP C9H12N3O8P + H+ + Phosphatidylglycerophosphate (ditetradecanoyl, n-C14:0) | cytosol | - | PP_4097 | -
Phosphatidylglycerol phosphate phosphatase (n-C14:0) | H2O + Phosphatidylglycerophosphate (ditetradecanoyl, n-C14:0) -> Phosphatidylglycerol (ditetradecanoyl, n-C14:0) + Phosphate | cytosol | - | PP_0520 | -
Phosphatidylserine syntase (n-C14:0) | CDP-1,2-ditetradecanoylglycerol + L-Serine -> CMP C9H12N3O8P + H+ + Phosphatidylserine (ditetradecanoyl, n-C14:0) | cytosol | - | PP_3664 or PP_4677 | -
Phosphatidylserine decarboxylase (n-C14:0) | H+ + Phosphatidylserine (ditetradecanoyl, n-C14:0) -> CO2 + Phosphatidylethanolamine (ditetradecanoyl, n-C14:0) | cytosol | - | PP_4908 | -
Acyl-phosphate:glycerol-3-phosphate acyltransferase (C14:1) | Glycerol 3-phosphate + Tetradecanoyl-phosphate (n-C14:1) -> 1-tetradec-7-enoyl-sn-glycerol 3-phosphate + H+ + Phosphate | cytosol | - | PP_0391 | -
1-tetradec-7-enoyl-sn-glycerol 3-phosphate O-acyltransferase (n-C14:1) | 1-tetradec-7-enoyl-sn-glycerol 3-phosphate + Cis-tetradec-7-enoyl-[acyl-carrier protein] (n-C14:1) -> Acyl carrier protein + 1,2-ditetradec-7-enoyl-sn-glycerol 3-phosphate | cytosol | 2.3.1.51 | PP_0058 or PP_1844 | -
Acyl-phosphate:glycerol-3-phosphate acyltransferase (C16:0) | Glycerol 3-phosphate + Hexadecanoyl-phosphate (n-C16:0) -> 1-hexadecanoyl-sn-glycerol 3-phosphate + H+ + Phosphate | cytosol | - | PP_0391 | -
1-hexadecanoyl-sn-glycerol 3-phosphate O-acyltransferase (n-C16:0) | 1-hexadecanoyl-sn-glycerol 3-phosphate + Palmitoyl-ACP (n-C16:0ACP) -> Acyl carrier protein + 1,2-dihexadecanoyl-sn-glycerol 3-phosphate | cytosol | 2.3.1.51 | PP_0058 or PP_1844 | -
CDP-diacylglycerol synthetase (n-C16:0) | CTP C9H12N3O14P3 + H+ + 1,2-dihexadecanoyl-sn-glycerol 3-phosphate -> CDP-1,2-dihexadecanoylglycerol + Diphosphate | cytosol | 2.7.7.41 | PP_1596 | -
Phosphatidylglycerol synthase (n-C16:0) | CDP-1,2-dihexadecanoylglycerol + Glycerol 3-phosphate -> CMP C9H12N3O8P + H+ + Phosphatidylglycerophosphate (dihexadecanoyl, n-C16:0) | cytosol | 2.7.8.5 | PP_4097 | -
Phosphatidylglycerol phosphate phosphatase (n-C16:0) | H2O + Phosphatidylglycerophosphate (dihexadecanoyl, n-C16:0) -> Phosphatidylglycerol (dihexadecanoyl, n-C16:0) + Phosphate | cytosol | 3.1.3.27 | PP_0520 | -
Phosphatidylserine syntase (n-C16:0) | CDP-1,2-dihexadecanoylglycerol + L-Serine -> CMP C9H12N3O8P + H+ + Phosphatidylserine (dihexadecanoyl, n-C16:0) | cytosol | 2.7.8.8 | PP_3664 or PP_4677 | -
Phosphatidylserine decarboxylase (n-C16:0) | H+ + Phosphatidylserine (dihexadecanoyl, n-C16:0) -> CO2 + Phosphatidylethanolamine (dihexadecanoyl, n-C16:0) | cytosol | 4.1.1.65 | PP_4908 | -
Acyl-phosphate:glycerol-3-phosphate acyltransferase (C16:1) | Glycerol 3-phosphate + Hexadecanoyl-phosphate (n-C16:1) -> 1-hexadec-9-enoyl-sn-glycerol 3-phosphate + H+ + Phosphate | cytosol | - | PP_0391 | -
1-hexadec-7-enoyl-sn-glycerol 3-phosphate O-acyltransferase (n-C16:1) | 1-hexadec-9-enoyl-sn-glycerol 3-phosphate + Cis-hexadec-9-enoyl-[acyl-carrier protein] (n-C16:1) -> Acyl carrier protein + 1,2-dihexadec-9-enoyl-sn-glycerol 3-phosphate | cytosol | 2.3.1.51 | PP_0058 or PP_1844 | -
CDP-diacylglycerol synthetase (n-C16:1) | CTP C9H12N3O14P3 + H+ + 1,2-dihexadec-9-enoyl-sn-glycerol 3-phosphate -> CDP-1,2-dihexadec-9-enoylglycerol + Diphosphate | cytosol | 2.7.7.41 | PP_1596 | -
Phosphatidylglycerol synthase (n-C16:1) | CDP-1,2-dihexadec-9-enoylglycerol + Glycerol 3-phosphate -> CMP C9H12N3O8P + H+ + Phosphatidylglycerophosphate (dihexadec-9-enoyl, n-C16:1) | cytosol | 2.7.8.5 | PP_4097 | -
Phosphatidylglycerol phosphate phosphatase (n-C16:1) | H2O + Phosphatidylglycerophosphate (dihexadec-9-enoyl, n-C16:1) -> Phosphatidylglycerol (dihexadec-9-enoyl, n-C16:1) + Phosphate | cytosol | 3.1.3.27 | PP_0520 | -
Cyclopropane fatty acid synthase (Phosphatidylglycerol, n-C16:0) | 2 S-Adenosyl-L-methionine + Phosphatidylglycerol (dihexadec-9-enoyl, n-C16:1) -> 2 S-Adenosyl-L-homocysteine + Cyclopropane phosphatidylglycerol (dihexadec-9,10-cyclo-anoyl, n-C16:0 cyclo) + 2 H+ | cytosol | 2.1.1.79 | PP_2734 or PP_5365 | -
Phosphatidylserine syntase (n-C16:1) | CDP-1,2-dihexadec-9-enoylglycerol + L-Serine -> CMP C9H12N3O8P + H+ + Phosphatidylserine (dihexadec-9-enoyl, n-C16:1) | cytosol | 2.7.8.8 | PP_3664 or PP_4677 | -
Phosphatidylserine decarboxylase (n-C16:1) | H+ + Phosphatidylserine (dihexadec-9-enoyl, n-C16:1) -> CO2 + Phosphatidylethanolamine (dihexadec-9enoyl, n-C16:1) | cytosol | 4.1.1.65 | PP_4908 | -
Cyclopropane fatty acid synthase (Phosphatidylethanolamine, n-C16:0) | 2 S-Adenosyl-L-methionine + Phosphatidylethanolamine (dihexadec-9enoyl, n-C16:1) -> 2 S-Adenosyl-L-homocysteine + Cyclopropane phosphatidylethanolamine (dihexadec-9,10-cyclo-anoyl, n-C16:0 cyclo) + 2 H+ | cytosol | 2.1.1.79 | PP_2734 or PP_5365 | -
Acyl-phosphate:glycerol-3-phosphate acyltransferase (C18:0) | Glycerol 3-phosphate + Octadecanoyl-phosphate (n-C18:0) -> 1-octadecanoyl-sn-glycerol 3-phosphate + H+ + Phosphate | cytosol | - | PP_0391 | -
1-octadecanoyl-sn-glycerol 3-phosphate O-acyltransferase (n-C18:0) | 1-octadecanoyl-sn-glycerol 3-phosphate + Octadecanoyl-ACP (n-C18:0ACP) -> Acyl carrier protein + 1,2-dioctadecanoyl-sn-glycerol 3-phosphate | cytosol | 2.3.1.51 | PP_0058 or PP_1844 | -
CDP-diacylglycerol synthetase (n-C18:0) | CTP C9H12N3O14P3 + H+ + 1,2-dioctadecanoyl-sn-glycerol 3-phosphate -> CDP-1,2-dioctadecanoylglycerol + Diphosphate | cytosol | 2.7.7.41 | PP_1596 | -
Phosphatidylglycerol synthase (n-C18:0) | CDP-1,2-dioctadecanoylglycerol + Glycerol 3-phosphate -> CMP C9H12N3O8P + H+ + Phosphatidylglycerophosphate (dioctadecanoyl, n-C18:0) | cytosol | 2.7.8.5 | PP_4097 | -
Phosphatidylglycerol phosphate phosphatase (n-C18:0) | H2O + Phosphatidylglycerophosphate (dioctadecanoyl, n-C18:0) -> Phosphatidylglycerol (dioctadecanoyl, n-C18:0) + Phosphate | cytosol | 3.1.3.27 | PP_0520 | -
Phosphatidylserine syntase (n-C18:0) | CDP-1,2-dioctadecanoylglycerol + L-Serine -> CMP C9H12N3O8P + H+ + Phosphatidylserine (dioctadecanoyl, n-C18:0) | cytosol | 2.7.8.8 | PP_3664 or PP_4677 | -
Phosphatidylserine decarboxylase (n-C18:0) | H+ + Phosphatidylserine (dioctadecanoyl, n-C18:0) -> CO2 + Phosphatidylethanolamine (dioctadecanoyl, n-C18:0) | cytosol | 4.1.1.65 | PP_4908 | -
Acyl-phosphate:glycerol-3-phosphate acyltransferase (C18:1) | Glycerol 3-phosphate + Octadecanoyl-phosphate (n-C18:1) -> 1-octadec-11-enoyl-sn-glycerol 3-phosphate + H+ + Phosphate | cytosol | - | PP_0391 | -
1-octadec-7-enoyl-sn-glycerol 3-phosphate O-acyltransferase (n-C18:1) | 1-octadec-11-enoyl-sn-glycerol 3-phosphate + Cis-octadec-11-enoyl-[acyl-carrier protein] (n-C18:1) -> Acyl carrier protein + 1,2-dioctadec-11-enoyl-sn-glycerol 3-phosphate | cytosol | 2.3.1.51 | PP_0058 or PP_1844 | -
CDP-diacylglycerol synthetase (n-C18:1) | CTP C9H12N3O14P3 + H+ + 1,2-dioctadec-11-enoyl-sn-glycerol 3-phosphate -> CDP-1,2-dioctadec-11-enoylglycerol + Diphosphate | cytosol | 2.7.7.41 | PP_1596 | -
Phosphatidylglycerol synthase (n-C18:1) | CDP-1,2-dioctadec-11-enoylglycerol + Glycerol 3-phosphate -> CMP C9H12N3O8P + H+ + Phosphatidylglycerophosphate (dioctadec-11-enoyl, n-C18:1) | cytosol | 2.7.8.5 | PP_4097 | -
Phosphatidylglycerol phosphate phosphatase (n-C18:1) | H2O + Phosphatidylglycerophosphate (dioctadec-11-enoyl, n-C18:1) -> Phosphatidylglycerol (dioctadec-11-enoyl, n-C18:1) + Phosphate | cytosol | 3.1.3.27 | PP_0520 | -
Cyclopropane fatty acid synthase (Phosphatidylglycerol, n-C18:0) | 2 S-Adenosyl-L-methionine + Phosphatidylglycerol (dioctadec-11-enoyl, n-C18:1) -> 2 S-Adenosyl-L-homocysteine + Cyclopropane phosphatidylglycerol (dioctadec-11,12-cyclo-anoyl, n-C18:0 cyclo) + 2 H+ | cytosol | 2.1.1.79 | PP_2734 | -
Phosphatidylserine syntase (n-C18:1) | CDP-1,2-dioctadec-11-enoylglycerol + L-Serine -> CMP C9H12N3O8P + H+ + Phosphatidylserine (dioctadec-11-enoyl, n-C18:1) | cytosol | 2.7.8.8 | PP_3664 or PP_4677 | -
Phosphatidylserine decarboxylase (n-C18:1) | H+ + Phosphatidylserine (dioctadec-11-enoyl, n-C18:1) -> CO2 + Phosphatidylethanolamine (dioctadec-11-enoyl, n-C18:1) | cytosol | 4.1.1.65 | PP_4908 | -
Cyclopropane fatty acid synthase (Phosphatidylethanolamine, n-C18:0) | 2 S-Adenosyl-L-methionine + Phosphatidylethanolamine (dioctadec-11-enoyl, n-C18:1) -> 2 S-Adenosyl-L-homocysteine + Cyclopropane phosphatidylethanolamine (dioctadec-11,12-cyclo-anoyl, n-C18:0 cyclo) + 2 H+ | cytosol | 2.1.1.79 | PP_2734 | -
Glycerol-3-phosphate acyltransferase (C12:0) | Dodecanoyl-ACP (n-C12:0ACP) + Glycerol 3-phosphate -> 1-dodecanoyl-sn-glycerol 3-phosphate + Acyl carrier protein | cytosol | 2.3.1.15 | PP_1520 | -
Glycerol-3-phosphate acyltransferase (C14:0) | Glycerol 3-phosphate + Myristoyl-ACP (n-C14:0ACP) -> 1-tetradecanoyl-sn-glycerol 3-phosphate + Acyl carrier protein | cytosol | 2.3.1.15 | PP_1520 | -
Glycerol-3-phosphate acyltransferase (C14:1) | Glycerol 3-phosphate + Cis-tetradec-7-enoyl-[acyl-carrier protein] (n-C14:1) -> 1-tetradec-7-enoyl-sn-glycerol 3-phosphate + Acyl carrier protein | cytosol | 2.3.1.15 | PP_1520 | -
Glycerol-3-phosphate acyltransferase (C16:0) | Glycerol 3-phosphate + Palmitoyl-ACP (n-C16:0ACP) -> 1-hexadecanoyl-sn-glycerol 3-phosphate + Acyl carrier protein | cytosol | 2.3.1.15 | PP_1520 | -
Glycerol-3-phosphate acyltransferase (C16:1) | Glycerol 3-phosphate + Cis-hexadec-9-enoyl-[acyl-carrier protein] (n-C16:1) -> 1-hexadec-9-enoyl-sn-glycerol 3-phosphate + Acyl carrier protein | cytosol | 2.3.1.15 | PP_1520 | -
Glycerol-3-phosphate acyltransferase (C18:0) | Glycerol 3-phosphate + Octadecanoyl-ACP (n-C18:0ACP) -> 1-octadecanoyl-sn-glycerol 3-phosphate + Acyl carrier protein | cytosol | 2.3.1.15 | PP_1520 | -
Glycerol-3-phosphate acyltransferase (C18:1) | Glycerol 3-phosphate + Cis-octadec-11-enoyl-[acyl-carrier protein] (n-C18:1) -> 1-octadec-11-enoyl-sn-glycerol 3-phosphate + Acyl carrier protein | cytosol | 2.3.1.15 | PP_1520 | -
Phosphatidylglycerol synthase (n-C12:0) | CDP-1,2-didodecanoylglycerol + Glycerol 3-phosphate -> CMP C9H12N3O8P + H+ + Phosphatidylglycerophosphate (didodecanoyl, n-C12:0) | cytosol | 2.7.8.5 | PP_4097 | -
Phosphatidylglycerol synthase (n-C14:1) | CDP-1,2-ditetradec-7-enoylglycerol + Glycerol 3-phosphate -> CMP C9H12N3O8P + H+ + Phosphatidylglycerophosphate (ditetradec-7-enoyl, n-C14:1) | cytosol | - | PP_4097 | -
Glycerophosphodiester phosphodiesterase (Glycerophosphoglycerol) | Glycerophosphoglycerol + H2O -> Glycerol 3-phosphate + Glycerol + H+ | cytosol | 3.1.4.46 | PP_2152 | -
Lysophospholipase L1 (2-acylglycerophosphoethanolamine, n-C16:0) (periplasm) | 1-Acyl-sn-glycero-3-phosphoethanolamine (n-C16:0) + H2O -> Sn-Glycero-3-phosphoethanolamine + H+ + Hexadecanoate (n-C16:0) | periplasm | - | PP_2318 | -
Lysophospholipase L1 (2-acylglycerophosphoethanolamine, n-C16:1) (periplasm) | 1-Acyl-sn-glycero-3-phosphoethanolamine (n-C16:1) + H2O -> Sn-Glycero-3-phosphoethanolamine + H+ + Hexadecenoate (n-C16:1) | periplasm | - | PP_2318 | -
Lysophospholipase L1 (2-acylglycerophosphoethanolamine, n-C18:0) (periplasm) | 1-Acyl-sn-glycero-3-phosphoethanolamine (n-C18:0) + H2O -> Sn-Glycero-3-phosphoethanolamine + H+ + Octadecanoate (n-C18:0) | periplasm | - | PP_2318 | -
Lysophospholipase L1  2 acylglycerophosphoethanolamine  n C181   periplasm | 1-Acyl-sn-glycero-3-phosphoethanolamine (n-C18:1) + H2O -> Sn-Glycero-3-phosphoethanolamine + H+ + Vaccenic acid | periplasm | - | PP_2318 | -
Lysophospholipase L1 (2-acylglycerophosphoglycerol, n-C16:0) (periplasm) | 1-Acyl-sn-glycero-3-phosphoglycerol (n-C16:0) + H2O -> Glycerophosphoglycerol + H+ + Hexadecanoate (n-C16:0) | periplasm | - | PP_2318 | -
Lysophospholipase L1 (2-acylglycerophosphoglycerol, n-C16:1) (periplasm) | 1-Acyl-sn-glycero-3-phosphoglycerol (n-C16:1) + H2O -> Glycerophosphoglycerol + H+ + Hexadecenoate (n-C16:1) | periplasm | - | PP_2318 | -
Lysophospholipase L1 (2-acylglycerophosphoglycerol, n-C18:0) (periplasm) | 1-Acyl-sn-glycero-3-phosphoglycerol (n-C18:0) + H2O -> Glycerophosphoglycerol + H+ + Octadecanoate (n-C18:0) | periplasm | - | PP_2318 | -
Lysophospholipase L1  2 acylglycerophosphoglycerol  n C181   periplasm | 1-Acyl-sn-glycero-3-phosphoglycerol (n-C18:1) + H2O -> Glycerophosphoglycerol + H+ + Vaccenic acid | periplasm | - | PP_2318 | -
Phosphatidylserine syntase (n-C12:0) | CDP-1,2-didodecanoylglycerol + L-Serine -> CMP C9H12N3O8P + H+ + Phosphatidylserine (didodecanoyl, n-C12:0) | cytosol | 2.7.8.8 | PP_3664 or PP_4677 | -
Phosphatidylserine decarboxylase (n-C12:0) | H+ + Phosphatidylserine (didodecanoyl, n-C12:0) -> CO2 + Phosphatidylethanolamine (didodecanoyl, n-C12:0) | cytosol | 4.1.1.65 | PP_4908 | -
Phosphatidylserine syntase (n-C14:1) | CDP-1,2-ditetradec-7-enoylglycerol + L-Serine -> CMP C9H12N3O8P + H+ + Phosphatidylserine (ditetradec-7-enoyl, n-C14:1) | cytosol | - | PP_3664 or PP_4677 | -
Phosphatidylserine decarboxylase (n-C14:1) | H+ + Phosphatidylserine (ditetradec-7-enoyl, n-C14:1) -> CO2 + Phosphatidylethanolamine (ditetradec-7-enoyl, n-C14:1) | cytosol | - | PP_4908 | -
Choline phosphate phosphatase | Choline phosphate C5H13NO4P + H2O -> Choline C5H14NO + Phosphate | cytosol | 3.1.3.75 | PP_5130 | -
Ethanolamine phosphate phosphatase | Ethanolamine phosphate C2H7NO4P + H2O -> Ethanolamine + Phosphate | cytosol | 3.1.3.75 | PP_5130 | -
Cardiolipin synthase (periplasmic, n-C12:0) | 2 Phosphatidylglycerol (didodecanoyl, n-C12:0) <-> Cardiolipin (tetradodecanoyl, n-C12:0) + Glycerol | periplasm | - | PP_3264 or PP_5364 | -
Cardiolipin synthase (periplasmic, n-C14:0) | 2 Phosphatidylglycerol (ditetradecanoyl, n-C14:0) <-> Cardiolipin (tetratetradecanoyl, n-C14:0) + Glycerol | periplasm | - | PP_3264 or PP_5364 | -
Cardiolipin synthase (periplasmic, n-C14:1) | 2 Phosphatidylglycerol (ditetradec-7-enoyl, n-C14:1) <-> Cardiolipin (tetratetradec-7-enoyl, n-C14:1) + Glycerol | periplasm | - | PP_3264 or PP_5364 | -
Cardiolipin synthase (periplasmic, n-C16:0) | 2 Phosphatidylglycerol (dihexadecanoyl, n-C16:0) <-> Cardiolipin (tetrahexadecanoyl, n-C16:0) + Glycerol | periplasm | - | PP_3264 or PP_5364 | -
Cardiolipin synthase (periplasmic, n-C16:1) | 2 Phosphatidylglycerol (dihexadec-9-enoyl, n-C16:1) <-> Cardiolipin (tetrahexadec-9-enoyl, n-C16:1) + Glycerol | periplasm | - | PP_3264 or PP_5364 | -
Cardiolipin synthase (periplasmic, n-C18:0) | 2 Phosphatidylglycerol (dioctadecanoyl, n-C18:0) <-> Cardiolipin (tetraoctadecanoyl, n-C18:0) + Glycerol | periplasm | - | PP_3264 or PP_5364 | -
Cardiolipin synthase (periplasmic, n-C18:1) | 2 Phosphatidylglycerol (dioctadec-11-enoyl, n-C18:1) <-> Cardiolipin (tetraoctadec-11-enoyl, n-C18:1) + Glycerol | periplasm | - | PP_3264 or PP_5364 | -
Diacylglycerol kinase (n-C12:0) | 1,2-Diacyl-sn-glycerol (didodecanoyl, n-C12:0) + ATP C10H12N5O13P3 -> ADP C10H12N5O10P2 + H+ + 1,2-didodecanoyl-sn-glycerol 3-phosphate | cytosol | - | PP_1636 or PP_2973 | -
Diacylglycerol kinase (n-C14:0) | 1,2-Diacyl-sn-glycerol (ditetradecanoyl, n-C14:0) + ATP C10H12N5O13P3 -> ADP C10H12N5O10P2 + H+ + 1,2-ditetradecanoyl-sn-glycerol 3-phosphate | cytosol | - | PP_1636 or PP_2973 | -
Diacylglycerol kinase (n-C14:1) | 1,2-Diacyl-sn-glycerol (ditetradec-7-enoyl, n-C14:1) + ATP C10H12N5O13P3 -> ADP C10H12N5O10P2 + H+ + 1,2-ditetradec-7-enoyl-sn-glycerol 3-phosphate | cytosol | - | PP_1636 or PP_2973 | -
Diacylglycerol kinase (n-C16:0) | 1,2-Diacyl-sn-glycerol (dihexadecanoyl, n-C16:0) + ATP C10H12N5O13P3 -> ADP C10H12N5O10P2 + H+ + 1,2-dihexadecanoyl-sn-glycerol 3-phosphate | cytosol | 2.7.1.107 | PP_1636 or PP_2125 or PP_2973 | -
Diacylglycerol kinase (n-C16:1) | 1,2-Diacyl-sn-glycerol (dihexadec-9-enoyl, n-C16:1) + ATP C10H12N5O13P3 -> ADP C10H12N5O10P2 + H+ + 1,2-dihexadec-9-enoyl-sn-glycerol 3-phosphate | cytosol | - | PP_1636 or PP_2973 | -
Diacylglycerol kinase (n-C18:0) | 1,2-Diacyl-sn-glycerol (dioctadecanoyl, n-C18:0) + ATP C10H12N5O13P3 -> ADP C10H12N5O10P2 + H+ + 1,2-dioctadecanoyl-sn-glycerol 3-phosphate | cytosol | - | PP_1636 or PP_2973 | -
Diacylglycerol kinase (n-C18:1) | 1,2-Diacyl-sn-glycerol (dioctadec-11-enoyl, n-C18:1) + ATP C10H12N5O13P3 -> ADP C10H12N5O10P2 + H+ + 1,2-dioctadec-11-enoyl-sn-glycerol 3-phosphate | cytosol | - | PP_1636 or PP_2973 | -

Genes: PP_0391, PP_2734, PP_5365, PP_1520, PP_2152, PP_2318, PP_0520, PP_4097, PP_4908, PP_3664, PP_4677, PP_5130, PP_0058, PP_1844, PP_3264, PP_5364, PP_1636, PP_2973, PP_2125, PP_1596

Subsystem: Glycerophospholipid metabolism